Transport in Bacillus subtilis subsp. subtilis str. 168
Subsystem of PaL2_transposed_filled_constrained (YahyaFarooqi/AntiGEM), a genome-scale metabolic model of Bacillus subtilis subsp. subtilis str. 168. It holds 10 reactions and 15 genes.
The model file names no subsystems; reactions are grouped by the subsystem or pathway that their identifiers have in BiGG, VMH, KEGG or MetaCyc, so a group may be only a fragment of its pathway.

reaction | equation | compartment | EC | gene rule | PMID
3  AMP transport inout via proton symport | 3 AMP [extracellular space] + H+ [extracellular space] → 3 AMP [cytosol] + H+ [cytosol] | several | - | - | - Closed in the default model.
L phenylalanine reversible transport via proton symport | H+ [extracellular space] + L-Phenylalanine [extracellular space] → H+ [cytosol] + L-Phenylalanine [cytosol] | several | - | - | - Closed in the default model.
Citrate transport in via Mg complex | Citrate [extracellular space] + H+ [extracellular space] + Magnesium [extracellular space] → Citrate [cytosol] + H+ [cytosol] + Magnesium [cytosol] | several | - | citM | -
Citrate transport in via Ca complex | Calcium [extracellular space] + Citrate [extracellular space] + H+ [extracellular space] → Calcium [cytosol] + Citrate [cytosol] + H+ [cytosol] | several | - | citM or citH | -
Ferric iron uptake, plasma membrane | Iron (Fe3+) [extracellular space] → Iron (Fe3+) [cytosol] | several | - | efeU and efeM and efeB | -
L glutamate transport via proton symport  reversible | L-Glutamate [extracellular space] + H+ [extracellular space] → L-Glutamate [cytosol] + H+ [cytosol] | several | - | gltT or gltP | -
Potassium transport via uniport (facilitated diffusion) | Potassium [extracellular space] → Potassium [cytosol] | several | - | kbfO | -
Sulfate transport in via proton symport | H+ [extracellular space] + Sulfate [extracellular space] → H+ [cytosol] + Sulfate [cytosol] | several | - | ybaR or cysP or yvdB | -
L tryptophan reversible transport via proton symport | H+ [extracellular space] + L-Tryptophan [extracellular space] → H+ [cytosol] + L-Tryptophan [cytosol] | several | - | trpP | -
D-glucose transport via PEP:Pyr PTS | D-Glucose [extracellular space] + Phosphoenolpyruvate [cytosol] → D-Glucose 6-phosphate [cytosol] + Pyruvate [cytosol] | several | - | ptsG and ptsH and ptsI | -

Genes: citM, citH, efeU, efeM, efeB, gltT, gltP, kbfO, ybaR, cysP, yvdB, trpP, ptsG, ptsH, ptsI